Model Exported from COBRA Toolbox (emilpaulitz/PCM): MetaCyc:sucrose biosynthesis II
Organism: an organism or community that the file does not name
4 reactions and 13 genes.

1. alpha-D-Glucose 6-phosphate ketol-isomerase (R02740), EC 5.3.1.9
   alpha-D-Glucose 6-phosphate ⇌ D-Fructose 6-phosphate  (chloroplast)
   Genes: LOC115709294 or LOC115711259 or lcl_NC_044370.1_prot_XP_030495459.1_2503

2. UDP-glucose:D-fructose-6-phosphate 2-alpha-D-glucosyltransferase (R00766), EC 2.4.1.14
   UDP-Glucose + D-Fructose 6-phosphate → Uridine diphosphate + H+, proton + Sucrose 6'-phosphate  (chloroplast)
   Genes: Potri.018G124700 or Potri.018G025100 or Potri.006G064300 or Potri.017G057800 or Potri.013G095500 or Potri.001G317600
   Note: Evidence and GPR from Uniprot or BRENDA

3. sucrose-6F-phosphate phosphohydrolase (R00805), EC 3.1.3.24
   H2O, water + Sucrose 6'-phosphate → Orthophosphate + 2 H+, proton + Sucrose  (chloroplast)
   Genes: Potri.006G199800 or Potri.008G013300 or Potri.016G066100
   Note: Evidence and GPR from Uniprot or BRENDA

4. Phosphoglucomutase (PGM_h), EC 5.4.2.2
   beta-D-glucose 6-phosphate ⇌ Glucose 1-phosphate  (chloroplast)
   Genes: lcl_NC_044373.1_prot_XP_030496986.1_248

Genes: LOC115709294, LOC115711259, lcl_NC_044370.1_prot_XP_030495459.1_2503, lcl_NC_044373.1_prot_XP_030496986.1_248, Potri.006G199800, Potri.008G013300, Potri.016G066100, Potri.018G124700, Potri.018G025100, Potri.006G064300, Potri.017G057800, Potri.013G095500, Potri.001G317600